AGORA 1.03 Selenomonas ruminantium AC2024: Nitrogen metabolism
Organism: Selenomonas ruminantium AC2024
3 reactions and 4 genes.

reaction | equation | compartment | EC | gene rule | PMID
Nitrogenase | 16 ATP + 8 Reduced ferredoxin + 16 H2O + 2 Nitrogen -> 16 ADP + 8 Oxidized ferredoxin + 2 Hydrogen + 12 H+ + 4 Ammonium + 16 phosphate | cytosol | - | g.242786.CDS.1478 or g.242786.CDS.1612 | -
Nitrate reductase (Ubiquinol-8) | 2 H+ [cytosol] + Nitrate [cytosol] + Ubiquinol-8 [cytosol] -> H2O [cytosol] + 2 H+ [extracellular space] + Nitrite [cytosol] + Ubiquinone-8 [cytosol] | several | - | g.242786.CDS.2381 or (unknown gene and g.242786.CDS.1998 and unknown genes | -
Nitrate reductase (Menaquinol-8) | 2 H+ [cytosol] + Menaquinol 8 [cytosol] + Nitrate [cytosol] -> H2O [cytosol] + 2 H+ [extracellular space] + Menaquinone 8 [cytosol] + Nitrite [cytosol] | several | - | g.242786.CDS.2381 | -